Cardiolipin Biosynthesis CL(22:5(7Z,10Z,13Z,16Z,19Z)/20:4(5Z,8Z,11Z,14Z)/18:0/16:1(9Z)) (SMP0251050)

Organism: Homo sapiens
Category: Metabolite Pathway / Metabolic

Description
Cardiolipin (CL) is an important component of the inner mitochondrial membrane where it constitutes about 20% of the total lipid composition. It is essential for the optimal function of numerous enzymes that are involved in mitochondrial energy metabolism (Wikipedia). Cardiolipin biosynthesis occurs mainly in the mitochondria, but there also exists an alternative synthesis route for CDP-diacylglycerol that takes place in the endoplasmic reticulum. This second route may supplement this pathway. All membrane-localized enzymes are coloured dark green in the image. First, dihydroxyacetone phosphate (or glycerone phosphate) from glycolysis is used by the cytosolic enzyme glycerol-3-phosphate dehydrogenase [NAD(+)] to synthesize sn-glycerol 3-phosphate. Second, the mitochondrial outer membrane enzyme glycerol-3-phosphate acyltransferase esterifies an acyl-group to the sn-1 position of sn-glycerol 3-phosphate to form 1-acyl-sn-glycerol 3-phosphate (lysophosphatidic acid or LPA). Third, the enzyme 1-acyl-sn-glycerol-3-phosphate acyltransferase converts LPA into phosphatidic acid (PA or 1,2-diacyl-sn-glycerol 3-phosphate) by esterifying an acyl-group to the sn-2 position of the glycerol backbone. PA is then transferred to the inner mitochondrial membrane to continue cardiolipin synthesis. Fourth, magnesium-dependent phosphatidate cytidylyltransferase catalyzes the conversion of PA into CDP-diacylglycerol. Fifth, CDP-diacylglycerol--glycerol-3-phosphate 3-phosphatidyltransferase synthesizes phosphatidylglycerophosphate (PGP). Sixth, phosphatidylglycerophosphatase and protein-tyrosine phosphatase dephosphorylates PGP to form phosphatidylglycerol (PG). Last, cardiolipin synthase catalyzes the synthesis of cardiolipin by transferring a phosphatidyl group from a second CDP-diacylglycerol to PG. It requires a divalent metal cation cofactor.

Reactions among these elements
1. Dihydroxyacetone phosphate + NADH => Glycerol 3-phosphate + NAD; enzyme: Glycerol-3-phosphate dehydrogenase [NAD(+)], cytoplasmic (GPD1)
2. Clupanodonoyl-CoA + Glycerol 3-phosphate => Coenzyme A + LysoPA(22:5(7Z,10Z,13Z,16Z,19Z)/0:0); enzyme: Glycerol-3-phosphate acyltransferase (GPAM)
3. LysoPA(22:5(7Z,10Z,13Z,16Z,19Z)/0:0) + Arachidonyl-CoA => PA(22:5(7Z,10Z,13Z,16Z,19Z)/20:4(5Z,8Z,11Z,14Z)) + Coenzyme A; enzyme: 1-Acyl-sn-glycerol-3-phosphate acyltransferase epsilon (AGPAT5)
4. Cytidine triphosphate + PA(22:5(7Z,10Z,13Z,16Z,19Z)/20:4(5Z,8Z,11Z,14Z)) => Pyrophosphate + CDP-DG(22:5(7Z,10Z,13Z,16Z,19Z)/20:4(5Z,8Z,11Z,14Z)); enzyme: Phosphatidate cytidylyltransferase 2 (CDS2)
5. CDP-DG(22:5(7Z,10Z,13Z,16Z,19Z)/20:4(5Z,8Z,11Z,14Z)) + Glycerol 3-phosphate => PGP(22:5(7Z,10Z,13Z,16Z,19Z)/20:4(5Z,8Z,11Z,14Z)) + Cytidine monophosphate; enzyme: CDP-diacylglycerol--glycerol-3-phosphate 3-phosphatidyltransferase, mitochondrial (PGS1)

Proteins
Glycerol-3-phosphate dehydrogenase [NAD(+)], cytoplasmic (GPD1, P21695); 1-Acyl-sn-glycerol-3-phosphate acyltransferase epsilon (AGPAT5, Q9NUQ2); Phosphatidate cytidylyltransferase 2 (CDS2, O95674); CDP-diacylglycerol--glycerol-3-phosphate 3-phosphatidyltransferase, mitochondrial (PGS1, Q32NB8); Phosphatidylglycerophosphatase and protein-tyrosine phosphatase 1 (PTPMT1, Q8WUK0); Cardiolipin synthase (CRLS1, Q9UJA2); Glycerol-3-phosphate acyltransferase

Genes in the diagram
GPAM

Metabolites
Arachidonyl-CoA; CDP-DG(18:0/16:1(9Z)); CDP-DG(22:5(7Z,10Z,13Z,16Z,19Z)/20:4(5Z,8Z,11Z,14Z)); Clupanodonoyl-CoA; Coenzyme A; Cytidine monophosphate; Cytidine triphosphate; Dihydroxyacetone phosphate; Glycerol 3-phosphate; Hydrogen Ion; LysoPA(22:5(7Z,10Z,13Z,16Z,19Z)/0:0); NAD; NADH; PA(22:5(7Z,10Z,13Z,16Z,19Z)/20:4(5Z,8Z,11Z,14Z)); PG(16:0/16:0); PGP(22:5(7Z,10Z,13Z,16Z,19Z)/20:4(5Z,8Z,11Z,14Z)); Phosphate; Pyrophosphate; Water

References
PMID 16678169, PMID 21173190, PMID 22409430, PMID 18238778, PMID 16460752, PMID 24549054, PMID 7772607, PMID 14702039, PMID 17974005